De Novo Triacylglycerol Biosynthesis TG(14:1(9Z)/20:4(5Z,8Z,11Z,14Z)/22:4(7Z,10Z,13Z,16Z)) (SMP0088684, PW089703)

Organism: Rattus norvegicus
Category: Metabolic

Summary
A triglyceride (TG, triacylglycerol, TAG, or triacylglyceride) is an ester derived from glycerol and three fatty acids. Triglycerides are the main constituents of body fat in humans and other animals, as well as vegetable fat. They are also present in the blood to enable the bidirectional transference of adipose fat and blood glucose from the liver, and are a major component of human skin oils (Wikipedia). De novo biosynthesis of triglycerides is also known as the phosphatidic acid pathway, and it is mainly associated with the liver and adipose tissue. All membrane-localized enzymes are coloured dark green in the image. First, dihydroxyacetone phosphate (or glycerone phosphate) from glycolysis is used by the cytosolic enzyme glycerol-3-phosphate dehydrogenase [NAD(+)] to synthesize sn-glycerol 3-phosphate. Second, the mitochondrial outer membrane enzyme glycerol-3-phosphate acyltransferase esterifies an acyl-group to the sn-1 position of sn-glycerol 3-phosphate to form 1-acyl-sn-glycerol 3-phosphate (lysophosphatidic acid or LPA). The next three steps are localized to the endoplasmic reticulum membrane. The enzyme 1-acyl-sn-glycerol-3-phosphate acyltransferase converts LPA into phosphatidic acid (1,2-diacyl-sn-glycerol 3-phosphate) by esterifying an acyl-group to the sn-2 position of the glycerol backbone. Next, magnesium-dependent phosphatidate phosphatase catalyzes the conversion of phosphatidic acid into diacylglycerol. Last, the enzyme diacylglycerol O-acyltransferase synthesizes triacylglycerol from diacylglycerol and a fatty acyl-CoA.

Steps
1. NADH + Dihydroxyacetone phosphate + Hydrogen Ion => NAD + Glycerol 3-phosphate; catalyst: Glycerol-3-phosphate dehydrogenase [NAD(+)], cytoplasmic (Gpd1l)
2. Myristoleoyl-CoA + Glycerol 3-phosphate => Coenzyme A + LPA(14:1(9Z)/0:0); catalyst: Glycerol-3-phosphate acyltransferase 2, mitochondrial (Gpat2)
3. Transport: LPA(14:1(9Z)/0:0) [Mitochondrial Outer Membrane] => LPA(14:1(9Z)/0:0) [Endoplasmic Reticulum Membrane]
4. Arachidonyl-CoA + LPA(14:1(9Z)/0:0) => Coenzyme A + PA(14:1(9Z)/20:4(5Z,8Z,11Z,14Z)); catalyst: 1-acylglycerol-3-phosphate O-acyltransferase 1
5. Water + PA(14:1(9Z)/20:4(5Z,8Z,11Z,14Z)) => DG(14:1(9Z)/20:4(5Z,8Z,11Z,14Z)/0:0) + Phosphate; catalyst: Lipin 2
6. DG(14:1(9Z)/20:4(5Z,8Z,11Z,14Z)/0:0) + Adrenoyl-CoA => Coenzyme A + TG(14:1(9Z)/20:4(5Z,8Z,11Z,14Z)/22:4(7Z,10Z,13Z,16Z)); catalyst: Diacylglycerol O-acyltransferase (Dgat1)

Linked pathways
Glycolysis via Dihydroxyacetone phosphate

Proteins
Glycerol-3-phosphate dehydrogenase [NAD(+)] (Gpd1l, D3ZAP9); Glycerol-3-phosphate acyltransferase 2, mitochondrial (Gpat2, D3ZI76); 1-acylglycerol-3-phosphate O-acyltransferase 1; Lipin 2; Diacylglycerol O-acyltransferase 1 (Dgat1, Q9ERM3)

Metabolites
Adrenoyl-CoA; Arachidonyl-CoA; Coenzyme A; DG(14:1(9Z)/20:4(5Z,8Z,11Z,14Z)/0:0); Dihydroxyacetone phosphate; Glycerol 3-phosphate; Hydrogen Ion; LPA(14:1(9Z)/0:0); Myristoleoyl-CoA; NAD; NADH; PA(14:1(9Z)/20:4(5Z,8Z,11Z,14Z)); Phosphate; TG(14:1(9Z)/20:4(5Z,8Z,11Z,14Z)/22:4(7Z,10Z,13Z,16Z)); Water